One subsystem of 39496.16 (emmamglass/ProbioticsAndWomensHealth), a genome-scale metabolic model of Eubacterium ventriosum: 7 reactions and 9 genes.
The model file names no subsystems; reactions are grouped by the subsystem or pathway that their identifiers have in BiGG, VMH, KEGG or MetaCyc, so a group may be only a fragment of its pathway.
The model names genes by KEGG entries, such as slp:Slip_0223. These are probably homologs, not this organism's own genes.

1. Complex_II, EC 1.3.5.1
   Succinate + Q ⇌ Fumarate + QH2  (cytosol)
   Genes: slp:Slip_0223 or caba:SBC2_75270 or abao:BEQ56_06775

2. Fumarate Hydratase, EC 4.2.1.2
   L-Malate ⇌ H2O + Fumarate  (cytosol)
   Genes: eel:EUBELI_00010 or rto:RTO_00810

3. Citrate Synthase, EC 2.3.3.1, 2.3.3.16, 2.3.3.3
   H2O + Acetyl-CoA + Oxaloacetate → Citrate + CoA + H+  (cytosol)
   Genes: anr:Ana3638_00735 or ded:DHBDCA_p2801

4. Aconitate Hydratase, EC 4.2.1.3, 4.2.1.4
   Citrate ⇌ H2O + cis-Aconitate  (cytosol)
   Genes: eel:EUBELI_01974

5. Aconitate Hydratase, Cytoplasmic, Putative / Citrate Hydro-Lyase/Aconitase, Putative, EC 4.2.1.3
   cis-Aconitate + H2O ⇌ Isocitrate  (cytosol)
   Genes: eel:EUBELI_01974

6. Isocitrate:Nadp+ Oxidoreductase, EC 1.1.1.42
   NADP + Isocitrate ⇌ NADPH + H+ + Oxalosuccinate  (cytosol)
   Genes: eel:EUBELI_01275

7. IDH (ambiguous), EC 1.1.1.42, 4.1.1.-
   Oxalosuccinate + H+ → CO2 + 2-Oxoglutarate  (cytosol)
   Genes: eel:EUBELI_01275

Subsystem: Citrate cycle (TCA cycle)